1403335.5 (emmamglass/PATHGENN): Nitrogen metabolism
Organism: Porphyromonas gingivalis 381
5 reactions and 10 genes.
The model file names no subsystems; reactions are grouped by the subsystem or pathway that their identifiers have in BiGG, VMH, KEGG or MetaCyc, so a group may be only a fragment of its pathway.
Identifiers like pgi:PG_1821 are KEGG genes, often of other species, which seem to stand in for this genome's matching genes.

reaction | equation | compartment | EC | gene rule | PMID
rxn03978_c: ammonia:ferricytochrome-c oxidoreductase | 6 Cytochrome c3+ + 2 H2O + NH3 <-> Nitrite + 6 Cytochrome c2+ + 7 H+ | cytosol | 1.7.2.2 | pgi:PG_1821 or pgi:PG_1820 | -
rxn14028_c: ammonium-hydroxide:NADP+ oxidoreductase | 3 NADH + 4 H+ + Nitrite -> NH4OH + H2O + 3 NAD | cytosol | 1.7.1.4 | drt:Dret_1495 or esg:EsVE80_05020 | -
rxn01016_c: ATP:carbamate phosphotransferase | Carbamate + ATP <-> ADP + Carbamoylphosphate | cytosol | 2.7.2.2 | haxi:HAALTHF_04080n or pgn:PGN_1444 or pgn:PGN_1443 | -
rxn06874_c: reduced ferredoxin:dinitrogen oxidoreductase (ATP-hydrolysing) | N2 + 16 H2O + 16 ATP + 8 Reducedferredoxin <-> H2 + 16 ADP + 16 Phosphate + 2 NH3 + 6 H+ + 8 Oxidizedferredoxin | cytosol | 1.18.6.1 | mae:Maeo_0506 or rto:RTO_03610 | -
rxn27936_c: Hydroxylamine Reductase (Nadh) | Hydroxylamine + NADH + 2 H+ -> H2O + NAD + NH3 | cytosol | 1.7.1.10, 1.7.99.1 | pgn:PGN_1047 | -